Reactions with no subsystem in Coprobacter secundus == Gabonia massiliensis (metagenomic species pangenome msp_0198) (part 2 of 3)
Subsystem of Gut microbiome atlas model msp_0198, a genome-scale metabolic model of Coprobacter secundus == Gabonia massiliensis (metagenomic species pangenome msp_0198). It holds 582 reactions.

187. Lysophospholipase L1 (2-acylglycerophosphotidate, n-C16:1) (periplasm) (rxn08800), EC 3.1.1.5
   H2O + 1-hexadec-9-enoyl-sn-glycerol 3-phosphate => H+ + Glycerol-3-phosphate + hexadecenoate  (cytosol)

188. glycerol-3-phosphate acyltransferase (C18:0) (rxn08551), EC 2.3.1.15
   Glycerol-3-phosphate + Octadecanoyl-ACP => ACP + 1-octadecanoyl-sn-glycerol 3-phosphate  (cytosol)

189. 1-octadecanoyl-sn-glycerol 3-phosphate O-acyltransferase (n-C18:0) (rxn08088), EC 2.3.1.51
   Octadecanoyl-ACP + 1-octadecanoyl-sn-glycerol 3-phosphate => ACP + 1,2-dioctadecanoyl-sn-glycerol 3-phosphate  (cytosol)

190. Phosphatidate phosphatase (n-C18:0) (rxn09067), EC 3.1.3.4
   H2O + 1,2-dioctadecanoyl-sn-glycerol 3-phosphate => Phosphate + H+ + 1,2-Diacyl-sn-glycerol dioctadecanoyl  (cytosol)

191. diacylglycerol kinase (n-C18:0) (rxn08299), EC 2.7.1.107
   ATP + 1,2-Diacyl-sn-glycerol dioctadecanoyl => ADP + 1,2-dioctadecanoyl-sn-glycerol 3-phosphate  (cytosol)

192. Lysophospholipase L1 (2-acylglycerophosphotidate, n-C18:0) (periplasm) (rxn08801), EC 3.1.1.5
   H2O + 1-octadecanoyl-sn-glycerol 3-phosphate => H+ + Glycerol-3-phosphate + ocdca  (cytosol)

193. palmitoyl-glycerol-3-phosphate O-acyltransferase (rxn10202), EC 2.3.1.15
   Glycerol-3-phosphate + Palmitoyl-CoA => CoA + 1-hexadecanoyl-sn-glycerol 3-phosphate  (cytosol)

194. palmitoyl-1-acylglycerol-3-phosphate O-acyltransferase (rxn10211), EC 2.3.1.51
   Palmitoyl-CoA + 1-hexadecanoyl-sn-glycerol 3-phosphate => CoA + 1,2-dihexadecanoyl-sn-glycerol 3-phosphate  (cytosol)

195. isoheptadecanoyl-glycerol-3-phosphate O-acyltransferase (rxn10205), EC 2.3.1.15
   Glycerol-3-phosphate + fa11coa => CoA + 1-isoheptadecanoyl-sn-glycerol 3-phosphate  (cytosol)

196. isoheptadecanoyl-1-acylglycerol-3-phosphate O-acyltransferase (rxn10214), EC 2.3.1.51
   fa11coa + 1-isoheptadecanoyl-sn-glycerol 3-phosphate => CoA + 1,2-diisoheptadecanoyl-sn-glycerol 3-phosphate  (cytosol)

197. isoheptadecanoyl-phosphatidic acid phosphatase (rxn10238), EC 3.1.3.4
   H2O + 1,2-diisoheptadecanoyl-sn-glycerol 3-phosphate => Phosphate + H+ + 1,2-Diisoheptadecanoyl-sn-glycerol  (cytosol)

198. isoheptadecanoyl-Diacylglycerol kinase (rxn10253), EC 2.7.1.107
   ATP + 1,2-Diisoheptadecanoyl-sn-glycerol => ADP + 1,2-diisoheptadecanoyl-sn-glycerol 3-phosphate  (cytosol)

199. anteisoheptadecanoyl-glycerol-3-phosphate O-acyltransferase (rxn10206), EC 2.3.1.15
   Glycerol-3-phosphate + fa12coa => CoA + 1-anteisoheptadecanoyl-sn-glycerol 3-phosphate  (cytosol)

200. anteisoheptadecanoyl-1-acylglycerol-3-phosphate O-acyltransferase (rxn10215), EC 2.3.1.51
   fa12coa + 1-anteisoheptadecanoyl-sn-glycerol 3-phosphate => CoA + 1,2-dianteisoheptadecanoyl-sn-glycerol 3-phosphate  (cytosol)

201. anteisoheptadecanoyl-phosphatidic acid phosphatase (rxn10239), EC 3.1.3.4
   H2O + 1,2-dianteisoheptadecanoyl-sn-glycerol 3-phosphate => Phosphate + H+ + 1,2-Dianteisoheptadecanoyl-sn-glycerol  (cytosol)

202. anteisoheptadecanoyl-Diacylglycerol kinase (rxn10254), EC 2.7.1.107
   ATP + 1,2-Dianteisoheptadecanoyl-sn-glycerol => ADP + 1,2-dianteisoheptadecanoyl-sn-glycerol 3-phosphate  (cytosol)

203. isotetradecanoyl-glycerol-3-phosphate O-acyltransferase (rxn10207), EC 2.3.1.15
   Glycerol-3-phosphate + fa1coa => CoA + 1-isotetradecanoyl-sn-glycerol 3-phosphate  (cytosol)

204. isotetradecanoyl-1-acylglycerol-3-phosphate O-acyltransferase (rxn10216), EC 2.3.1.51
   fa1coa + 1-isotetradecanoyl-sn-glycerol 3-phosphate => CoA + 1,2-diisotetradecanoyl-sn-glycerol 3-phosphate  (cytosol)

205. isotetradecanoyl-phosphatidic acid phosphatase (rxn10240), EC 3.1.3.4
   H2O + 1,2-diisotetradecanoyl-sn-glycerol 3-phosphate => Phosphate + H+ + 1,2-Diisotetradecanoyl-sn-glycerol  (cytosol)

206. isotetradecanoyl-Diacylglycerol kinase (rxn10255), EC 2.7.1.107
   ATP + 1,2-Diisotetradecanoyl-sn-glycerol => ADP + 1,2-diisotetradecanoyl-sn-glycerol 3-phosphate  (cytosol)

207. isopentadecanoyl-glycerol-3-phosphate O-acyltransferase (rxn10208), EC 2.3.1.15
   Glycerol-3-phosphate + fa3coa => CoA + 1-isopentadecanoyl-sn-glycerol 3-phosphate  (cytosol)

208. isopentadecanoyl-1-acylglycerol-3-phosphate O-acyltransferase (rxn10217), EC 2.3.1.51
   fa3coa + 1-isopentadecanoyl-sn-glycerol 3-phosphate => CoA + 1,2-diisopentadecanoyl-sn-glycerol 3-phosphate  (cytosol)

209. isopentadecanoyl-phosphatidic acid phosphatase (rxn10241), EC 3.1.3.4
   H2O + 1,2-diisopentadecanoyl-sn-glycerol 3-phosphate => Phosphate + H+ + 1,2-Diisopentadecanoyl-sn-glycerol  (cytosol)

210. isopentadecanoyl-Diacylglycerol kinase (rxn10256), EC 2.7.1.107
   ATP + 1,2-Diisopentadecanoyl-sn-glycerol => ADP + 1,2-diisopentadecanoyl-sn-glycerol 3-phosphate  (cytosol)

211. anteisopentadecanoyl-glycerol-3-phosphate O-acyltransferase (rxn10209), EC 2.3.1.15
   Glycerol-3-phosphate + fa4coa => CoA + 1-anteisopentadecanoyl-sn-glycerol 3-phosphate  (cytosol)

212. anteisopentadecanoyl-1-acylglycerol-3-phosphate O-acyltransferase (rxn10218), EC 2.3.1.51
   fa4coa + 1-anteisopentadecanoyl-sn-glycerol 3-phosphate => CoA + 1,2-dianteisopentadecanoyl-sn-glycerol 3-phosphate  (cytosol)

213. anteisopentadecanoyl-phosphatidic acid phosphatase (rxn10242), EC 3.1.3.4
   H2O + 1,2-dianteisopentadecanoyl-sn-glycerol 3-phosphate => Phosphate + H+ + 1,2-Dianteisopentadecanoyl-sn-glycerol  (cytosol)

214. anteisopentadecanoyl-Diacylglycerol kinase (rxn10257), EC 2.7.1.107
   ATP + 1,2-Dianteisopentadecanoyl-sn-glycerol => ADP + 1,2-dianteisopentadecanoyl-sn-glycerol 3-phosphate  (cytosol)

215. isohexadecanoyl-glycerol-3-phosphate O-acyltransferase (rxn10210), EC 2.3.1.15
   Glycerol-3-phosphate + fa6coa => CoA + 1-isohexadecanoyl-sn-glycerol 3-phosphate  (cytosol)

216. isohexadecanoyl-1-acylglycerol-3-phosphate O-acyltransferase (rxn10219), EC 2.3.1.51
   fa6coa + 1-isohexadecanoyl-sn-glycerol 3-phosphate => CoA + 1,2-diisohexadecanoyl-sn-glycerol 3-phosphate  (cytosol)

217. isohexadecanoyl-phosphatidic acid phosphatase (rxn10243), EC 3.1.3.4
   H2O + 1,2-diisohexadecanoyl-sn-glycerol 3-phosphate => Phosphate + H+ + 1,2-Diisohexadecanoyl-sn-glycerol  (cytosol)

218. isohexadecanoyl-Diacylglycerol kinase (rxn10258), EC 2.7.1.107
   ATP + 1,2-Diisohexadecanoyl-sn-glycerol => ADP + 1,2-diisohexadecanoyl-sn-glycerol 3-phosphate  (cytosol)

219. fatty-acid-CoA ligase (octadecanoate transport via vectoral Co-A coupling) (rxn08454), EC 6.2.1.3
   ATP + CoA + H+ + ocdca => PPi + AMP + strcoa  (cytosol)

220. stearoyl-1-acylglycerol-3-phosphate O-acyltransferase (rxn10213), EC 2.3.1.51
   strcoa + 1-octadecanoyl-sn-glycerol 3-phosphate => CoA + 1,2-dioctadecanoyl-sn-glycerol 3-phosphate  (cytosol)

221. fatty-acid-CoA ligase (hexadecenoate transport via vectoral Co-A coupling) (rxn08453), EC 6.2.1.3
   ATP + CoA + H+ + hexadecenoate => PPi + AMP + Hexadecenoyl-CoA  (cytosol)

222. myristoyl-1-acylglycerol-3-phosphate O-acyltransferase (rxn10212), EC 2.3.1.51
   Myristoyl-CoA + 1-tetradecanoyl-sn-glycerol 3-phosphate => CoA + 1,2-ditetradecanoyl-sn-glycerol 3-phosphate  (cytosol)

223. Phosphatidate phosphatase (n-C14:0) (rxn09063), EC 3.1.3.4
   H2O + 1,2-ditetradecanoyl-sn-glycerol 3-phosphate => Phosphate + H+ + 1,2-Diacyl-sn-glycerol ditetradecanoyl  (cytosol)

224. diacylglycerol kinase (n-C14:0) (rxn08295), EC 2.7.1.107
   ATP + 1,2-Diacyl-sn-glycerol ditetradecanoyl => ADP + 1,2-ditetradecanoyl-sn-glycerol 3-phosphate  (cytosol)

225. fatty-acid-CoA ligase (octadecenoate transport via vectoral Co-A coupling) (rxn08455), EC 6.2.1.3
   ATP + CoA + H+ + octadecenoate => PPi + AMP + Octadecenoyl-CoA  (cytosol)

226. Lysophospholipase L1 (2-acylglycerophosphotidate, n-C14:1) (periplasm) (rxn08798), EC 3.1.1.5
   H2O + 1-tetradec-7-enoyl-sn-glycerol 3-phosphate => H+ + Glycerol-3-phosphate + tetradecenoate  (cytosol)

227. fatty-acid-CoA ligase (tetradecenoate transport via vectoral Co-A coupling) (rxn08451), EC 6.2.1.3
   ATP + CoA + H+ + tetradecenoate => PPi + AMP + Tetradecenoyl-CoA  (cytosol)

228. Phosphatidate phosphatase (n-C18:1) (rxn09068), EC 3.1.3.4
   H2O + 1,2-dioctadec-11-enoyl-sn-glycerol 3-phosphate => Phosphate + H+ + 1,2-Diacyl-sn-glycerol dioctadec-11-enoyl  (cytosol)

229. diacylglycerol kinase (n-C18:1) (rxn08300), EC 2.7.1.107
   ATP + 1,2-Diacyl-sn-glycerol dioctadec-11-enoyl => ADP + 1,2-dioctadec-11-enoyl-sn-glycerol 3-phosphate  (cytosol)

230. Phosphatidate phosphatase (n-C14:1) (rxn09064), EC 3.1.3.4
   H2O + 1,2-ditetradec-7-enoyl-sn-glycerol 3-phosphate => Phosphate + H+ + 1,2-Diacyl-sn-glycerol ditetradec-7-enoyl  (cytosol)

231. diacylglycerol kinase (n-C14:1) (rxn08296), EC 2.7.1.107
   ATP + 1,2-Diacyl-sn-glycerol ditetradec-7-enoyl => ADP + 1,2-ditetradec-7-enoyl-sn-glycerol 3-phosphate  (cytosol)

232. 1-tetradecanoyl-sn-glycerol 3-phosphate O-acyltransferase (n-C12:0) (rxn08083), EC 2.3.1.51
   Dodecanoyl-ACP + 1-dodecanoyl-sn-glycerol 3-phosphate => ACP + 1,2-didodecanoyl-sn-glycerol 3-phosphate  (cytosol)

233. Phosphatidate phosphatase (n-C12:0) (rxn09062), EC 3.1.3.4
   H2O + 1,2-didodecanoyl-sn-glycerol 3-phosphate => Phosphate + H+ + 1,2-Diacyl-sn-glycerol didodecanoyl  (cytosol)

234. diacylglycerol kinase (n-C12:0) (rxn08294), EC 2.7.1.107
   ATP + 1,2-Diacyl-sn-glycerol didodecanoyl => ADP + 1,2-didodecanoyl-sn-glycerol 3-phosphate  (cytosol)

235. Lysophospholipase L1 (2-acylglycerophosphotidate, n-C12:0) (periplasm) (rxn08796), EC 3.1.1.5
   H2O + 1-dodecanoyl-sn-glycerol 3-phosphate => H+ + Glycerol-3-phosphate + ddca  (cytosol)

236. fatty-acid-CoA ligase (dodecanoate transport via vectoral Co-A coupling) (rxn08449), EC 6.2.1.3
   ATP + CoA + H+ + ddca => PPi + AMP + Lauroyl-CoA  (cytosol)

237. Glycerone phosphate phosphohydrolase (alkaline optimum) (rxn00743), EC 3.1.3.1
   H2O + Glycerone-phosphate => Phosphate + H+ + Glycerone  (cytosol)

238. Dethiobiotin:sulfur sulfurtransferase (rxn00796), EC 2.8.1.6
   2 S + Dethiobiotin => BIOT + H2S  (cytosol)

239. Biotin:apo-[acetyl-CoA:carbondioxide ligase (ADP-forming)] ligase (rxn06726), EC 6.3.4.15
   ATP + H+ + BIOT + Apo-[acetyl-CoA carboxylase] => PPi + AMP + Holo-[acetyl-CoA carboxylase]  (cytosol)

240. D-Galactose:NAD+ 1-oxidoreductase (rxn00809), EC 1.1.1.21
   NADH + Dulcose => NAD + 3 H+ + Galactose  (cytosol)

241. aldose-1-epimerase (rxn08582), EC 5.1.3.3
   beta D-Galactose <=> Galactose  (cytosol)

242. D-Galactose:NADP+ 1-oxidoreductase (rxn00811), EC 1.1.1.21
   NADPH + Dulcose => NADP + 3 H+ + Galactose  (cytosol)

243. sn-Glycero-3-phospho-1-inositol glycerophosphohydrolase (rxn00889), EC 3.1.4.44, 3.1.4.46
   H2O + sn-glycero-3-Phospho-1-inositol => Glycerol-3-phosphate + L-Inositol  (cytosol)

244. 5-Methyltetrahyfrofolate:(acceptor) oxidoreductase (rxn00909), EC 1.5.1.20, 1.7.99.5
   5-10-Methylenetetrahydrofolate + FADH2 <=> FAD + 5-Methyltetrahydrofolate  (cytosol)

245. Phenol sulfate sulfohydrolase (rxn00925), EC 3.1.6.1
   H2O + Arylsulfate => Sulfate + H+ + Phenol  (cytosol)

246. Sulfate adenyltransferase (rxn09240), EC 2.7.7.4
   H2O + ATP + GTP + Sulfate => Phosphate + PPi + GDP + APS  (cytosol)

247. S-(5-deoxy-D-ribos-5-yl)-L-homocysteine homocysteine-lyase (rxn00955), EC 4.4.1.21
   H2O + S-Ribosylhomocysteine => D-Ribose + Homocysteine  (cytosol)

248. citrate hydro-lyase (rxn00973), EC 4.2.1.3
   Citrate <=> Isocitrate  (cytosol)

249. Cellobiose 2-epimerase (rxn01052), EC 5.1.3.11
   CELB <=> D-Glucosyl-D-mannose  (cytosol)

250. alpha-D-Glucosiduronate glucuronohydrolase (rxn01078), EC 3.2.1.139
   H2O + alpha-D-Glucuronoside => Alcohol + Glucuronate  (cytosol)

251. Bilirubin beta-diglucuronide glucuronosohydrolase (rxn11641), EC 1.-.-.-, 3.2.1.31
   2 H2O + 6 H+ + Bilirubin-bisglucuronoside + Donor <=> 2 Glucuronate + D-Urobilinogen + Oxidized donor  (cytosol)

252. Lactose 6-phosphate galactohydrolase (rxn01228), EC 3.2.1.23
   H2O + Lactose-6-phosphate => Phosphate + H+ + LACT  (cytosol)

253. Lactose galactohydrolase (rxn00816), EC 3.2.1.108, 3.2.1.23
   H2O + LACT => D-Glucose + Galactose  (cytosol)

254. butanoate:NAD+ delta2-oxidoreductase (rxn01237), EC 1.3.1.31
   NADH + H+ + 2-Butenoate => NAD + Butyrate  (cytosol)

255. Isomaltose 6-alpha-D-glucanohydrolase (rxn01259), EC 3.2.1.10
   H2O + Brachiose => 2 D-Glucose  (cytosol)

256. N-Acyl-O-acetylneuraminate O-acetylesterase (rxn01321), EC 3.1.1.53
   H2O + N-Acetyl-O-acetylneuraminate => Acetate + H+ + Neu5Ac  (cytosol)

257. N-Sulfo-D-glucosamine sulfohydrolase (rxn01441), EC 3.10.1.1
   H2O + N-Sulfo-D-glucosamine => Sulfate + GLUM  (cytosol)

258. Pyrimidine-5'-nucleotide phosphoribo(deoxyribo)hydrolase (rxn01562), EC 3.2.2.10
   H2O + Pyrimidine 5'-nucleotide => 3 H+ + ribose-5-phosphate + Pyrimidine  (cytosol)

259. Pyrimidine-nucleoside:orthophosphate alpha-D-ribosyltransferase (rxn01650), EC 2.4.2.2
   Phosphate + N-D-Ribosylpyrimidine <=> Pyrimidine + Ribose 1-phosphate  (cytosol)

260. Purine nucleoside:orthophosphate ribosyltransferase (rxn01684), EC 2.4.2.1
   Phosphate + H+ + Nebularine <=> Purine + Ribose 1-phosphate  (cytosol)

261. ATP:streptomycin 3''-adenylyltransferase (rxn01594), EC 2.7.7.47
   ATP + Streptomycin => PPi + 3''-Adenylylstreptomycin  (cytosol)

262. Shikimate:NADP+ 5-oxidoreductase (rxn01741), EC 1.1.1.25
   NADPH + H+ + 5-Dehydroshikimate => NADP + Shikimate  (cytosol)

263. Lactaldehyde:NAD+ 1-oxidoreductase (rxn01835), EC 1.1.1.21
   NADH + H+ + 2-Oxopropanal => NAD + Lactaldehyde  (cytosol)

264. Propane-1,2-diol:NAD+ 1-oxidoreductase (rxn01879), EC 1.1.1.21
   NADPH + H+ + Lactaldehyde => NADP + 1,2-Propanediol  (cytosol)

265. Cyclopentanol:NAD+ oxidoreductase (rxn01855), EC 1.1.1.163
   NADH + H+ + Cyclopentanone => NAD + Cyclopentanol  (cytosol)

266. 5alpha-cholestan-3-one:NADP+ delta7-oxidoreductase (rxn01901), EC 1.3.1.22
   NADPH + H+ + Cholestenone => NADP + 5alpha-Cholestan-3-one  (cytosol)

267. Hydorogen-peroxide:hydrogen-peroxide oxidoreductase (rxn01932), EC 1.11.1.6
   3 O2 + 2 3-Hydroxyanthranilate => 3 H2O2 + Cinnavalininate  (cytosol)

268. 2-Acyl-sn-glycero-3-phosphocholine acylhydrolase (rxn01982), EC 3.1.1.5
   H2O + 3-Lysolecithin => Carboxylic acid + H+ + Glycerophosphocholine  (cytosol)

269. D-O-Phosphoserine phosphohydrolase (rxn02046), EC 3.1.3.3
   H2O + D-O-Phosphoserine => Phosphate + H+ + D-Serine  (cytosol)

270. 2-Propyn-1-al:NAD+ oxidoreductase (rxn02106), EC 1.2.1.3
   H2O + NAD + 2-Propyn-1-al => NADH + 2 H+ + Propynoate  (cytosol)

271. dTDPglucose 4-epimerase (rxn02138), EC 5.1.3.2
   dTDPglucose <=> dTDP-galactose  (cytosol)

272. 2-Acetolactate methylmutase (rxn02187), EC 5.4.99.3, 1.1.1.86
   2-Oxo-3-hydroxyisovalerate => ALCTT  (cytosol)

273. 3'-Ribonucleotide phosphohydrolase (rxn02195), EC 3.1.3.6
   H2O + 3'-Ribonucleotide => Phosphate + H+ + Ribonucleoside  (cytosol)

274. Nucleoside-2',3'-cyclic-phosphate 3'-nucleotidohydrolase (rxn02454), EC 3.1.4.16
   H2O + 2',3'-Cyclic nucleotide => Nucleoside 3'-phosphate  (cytosol)

275. Galactosylglycerol galactohydrolase (rxn02581), EC 3.2.1.23
   H2O + Galactosylglycerol => Glycerol + Galactose  (cytosol)

276. (S,S)-Butane-2,3-diol:NAD+ oxidoreductase (rxn02632), EC 1.1.1.76
   NAD + (S,S)-2,3-Butanediol <=> NADH + H+ + (S)-Acetoin  (cytosol)

277. Digalactosylceramide galactohydrolase (rxn02822), EC 3.2.1.22
   H2O + Digalactosylceramide => Galactose + Cerebroside  (cytosol)

278. L-Glutaminyl-peptide gamma-gluramyltransferase (cyclizing) (rxn02849), EC 2.3.2.5
   H+ + L-Glutaminyl-peptide => NH3 + 5-Oxoprolyl-peptide  (cytosol)

279. O-Succinylbenzoyl-CoA 1,4-dihydroxy-2-naphthoate-lyase (rxn02898), EC 4.1.3.36
   Succinylbenzoyl-CoA => CoA + 1-4-Dihydroxy-2-naphthoate  (cytosol)

280. Trihexosylceramide N-acetylhexosaminohydrolase (rxn02922), EC 3.2.1.52
   H2O + Globoside => N-Acetyl-D-chondrosamine + Trihexosylceramide  (cytosol)

281. 3-Phospho-D-erythronate hydro-lyase (rxn02936), EC 4.2.1.11
   3-Phospho-D-erythronate <=> H2O + Phosphoenol-4-deoxy-3-tetrulosonate  (cytosol)

282. (S)-4-Amino-5-oxopentanoate:NADP+ 5-oxidoreductase (rxn02990), EC 1.2.1.41
   NADP + Phosphate + L-Glutamate1-semialdehyde <=> NADPH + L-Glutamyl 1-phosphate  (cytosol)

283. Androstan-3alpha,17beta-diol:NAD+ oxidoreductase (rxn03008), EC 1.1.1.53
   NADH + H+ + Androstanolone => NAD + Androstan-3alpha,17beta-diol  (cytosol)

284. Glycoprotein-N-acetyl-D-glucosaminyl-phospho-D-mannose (rxn03036), EC 3.1.4.45
   H2O + Glycoprotein N-acetyl-D-glucosaminyl-phospho-D-mannose => N-Acetyl-D-glucosamine + Glycoprotein phospho-D-mannose  (cytosol)

285. ATP:N-acetyl-D-glucosamine 1-phosphotransferase (rxn13990), EC 2.7.1.162
   ATP + N-Acetyl-D-glucosamine <=> ADP + N-Acetyl-D-glucosamine1-phosphate  (cytosol)

286. N-acetyl-D-glucosamine 1-phosphatase (periplasm) (rxn08038), EC 3.1.3.10
   H2O + N-Acetyl-D-glucosamine1-phosphate => Phosphate + H+ + N-Acetyl-D-glucosamine  (cytosol)

287. Glycodeoxycholate amidohydrolase (rxn03094), EC 3.5.1.24
   H2O + Glycodeoxycholate <=> Glycine + Deoxycholate  (cytosol)

288. glycine-cleavage complex (lipoamide), mitochondrial (rxn09499), EC 1.4.4.2
   Glycine + H+ + Lipoamide <=> CO2 + S-aminomethyldihydrolipoamide  (cytosol)

289. acetyl-phosphate ammonia:thioredoxin disulfide (rxn11676), EC 1.21.4.2
   Phosphate + Glycine + 2 H+ + trdrd => H2O + NH3 + Acetylphosphate + trdox  (cytosol)

290. acetyl-phosphate methylamine:thioredoxin disulfide (rxn11677), EC 1.21.4.3
   H2O + Methanamine + Acetylphosphate + trdox <=> Phosphate + 2 H+ + Sarcosine + trdrd  (cytosol)

291. cysteine synthase (Thiosulfate) (rxn05733), EC 4.2.99.8, 2.5.1.47, 2.5.1.49
   H2S2O3 + O-Acetyl-L-serine + trdrd => Acetate + Sulfite + L-Cysteine + trdox  (cytosol)

292. peptide-L-methionine:thioredoxin-disulfide S-oxidoreductase (rxn06595), EC 1.8.4.11
   H2O + trdox + Peptide-L-methionine <=> trdrd + Peptide-L-methionine (S)-S-oxide  (cytosol)

293. 2'-Deoxyribonucleoside diphosphate:oxidized-thioredoxin (rxn06641), EC 1.17.4.1
   trdrd + Ribonucleoside diphosphate => H2O + 2'-Deoxyribonucleoside diphosphate + trdox  (cytosol)

294. L-methionine:thioredoxin-disulfide S-oxidoreductase (rxn07437), EC 1.8.4.11, 1.8.4.13
   H2O + L-Methionine + trdox <=> trdrd + L-Methionine (S)-S-oxide  (cytosol)

295. 2'-Deoxyribonucleoside triphosphate:oxydized-thioredoxin (rxn06648), EC 1.17.4.2
   Ribonucleoside triphosphate + trdrd => H2O + 2'-Deoxyribonucleoside triphosphate + trdox  (cytosol)

296. peptide-methionine:thioredoxin-disulfide S-oxidoreductase (rxn07438), EC 1.8.4.12
   H2O + trdox + Peptide-L-methionine <=> trdrd + Peptide-L-methionine (R)-S-oxide  (cytosol)

297. L-methionine:thioredoxin-disulfide S-oxidoreductase [L-methionine (rxn07439), EC 1.8.4.14
   H2O + L-Methionine + trdox <=> trdrd + L-Methionine (R)-S-oxide  (cytosol)

298. acetyl-phosphate trimethylamine:thioredoxin disulfide (rxn11678), EC 1.21.4.4
   Phosphate + 2 H+ + BET + trdrd => H2O + Acetylphosphate + (CH3)3N + trdox  (cytosol)

299. Taurodeoxycholate amidohydrolase (rxn03095), EC 3.5.1.24
   H2O + Taurodeoxycholate <=> Taurine + Deoxycholate  (cytosol)

300. 1-(1-Alkenyl)-sn-glycero-3-phosphocholine acylhydrolase (rxn03102), EC 3.1.1.5
   H2O + 1-Alkenylglycerophosphocholine => H+ + Glycerophosphocholine + Alkenate  (cytosol)

301. UDPgalactose:beta-D-galactosyl-1,4-N-acetyl-D-glucosamine (rxn03123), EC 2.4.1.87
   UDP-galactose + N-Acetyllactosamine <=> UDP + alpha-D-Galactosyl-1,3-beta-D-galactosyl-1,4-N-acetyl-D-glucosamine  (cytosol)

302. rxn03129, EC 1.3.99.-
   FADH2 + 3alpha,7alpha-Dihydroxy-5beta-cholest-24-enoyl-CoA => FAD + 3alpha,7alpha-Dihydroxy-5beta-cholestanoyl-CoA  (cytosol)

303. rxn03148, EC 1.3.99.-
   FADH2 + 3alpha,7alpha,12alpha-Trihydroxy-5beta-cholest-24-enoyl-CoA => FAD + 3alpha,7alpha,12alpha-Trihydroxy-5beta-cholestanoyl-CoA  (cytosol)

304. UDPgalactose:beta-D-galactosyl-beta-1,4-N-acetyl-D-glucosaminyl- (rxn03158), EC 2.4.1.87
   UDP-galactose + beta-D-Galactosyl-beta-1,4-N-acetyl-D-glucosaminylglycopeptide <=> UDP + alpha-D-Galactosyl-1,3-D-galactosylbeta-1,4-N-acetyglucosaminyl- glycopeptide  (cytosol)

305. ATP:L-methione S-adenosyltransferase (rxn03264), EC 2.5.1.6
   H2O + ATP + Selenomethionine <=> Phosphate + PPi + Se-Adenosylselenomethionine  (cytosol)

306. dTDP-6-deoxy-L-mannose:NADP+ 4-oxidoreductase (rxn03269), EC 1.1.1.133
   NADPH + H+ + GDP-4-oxo-L-rhamnose => NADP + GDP-L-rhamnose  (cytosol)

307. rxn03282, EC 1.1.1.1
   NAD + 5beta-Cholestane-3alpha,7alpha,26-triol <=> NADH + H+ + 3alpha,7alpha-Dihydroxy-5beta-cholestan-26-al  (cytosol)

308. 3alpha,7alpha-Dihydroxy-5beta-cholestan-26-al:NAD+ oxidoreductase (rxn03106), EC 1.2.1.3
   H2O + NAD + 3alpha,7alpha-Dihydroxy-5beta-cholestan-26-al => NADH + 2 H+ + 3alpha,7alpha-Dihydroxy-5beta-cholestanate  (cytosol)

309. ATP:adenylylsulfate 3'-phosphotransferase (rxn03372), EC 2.7.1.25
   ATP + Adenylylselenate <=> ADP + H+ + 3'-Phosphoadenylylselenate  (cytosol)

310. Selenocystathionine Lysteine-lyase (deaminating) (rxn03374), EC 4.4.1.1
   H2O + Selenocystathionine <=> NH3 + 2-Oxobutyrate + Selenocysteine  (cytosol)

311. Se-Adenosylselenohomocysteine hydrolase (rxn03378), EC 3.3.1.1
   H2O + Se-Adenosylselenohomocysteine <=> Adenosine + Selenohomocysteine  (cytosol)

312. L-Serine hydro-lyase (adding homocysteine) (rxn03380), EC 4.2.1.22
   H2O + Selenocystathionine => L-Serine + Selenohomocysteine  (cytosol)

313. 2,3-Dihydroxybenzoate:L-serine ligase (rxn01097), EC 6.3.2.14
   ATP + L-Serine + 2,3-Dihydroxybenzoate => ADP + Phosphate + H+ + 2,3-Dihydroxy-N-benzoyl-L-serine  (cytosol)

314. 2,3-Dihydroxybenzoate:L-serine ligase (rxn01098), EC 6.3.2.14
   ATP + L-Serine + 2,3-Dihydroxybenzoate => PPi + AMP + 2,3-Dihydroxy-N-benzoyl-L-serine  (cytosol)

315. Phosphatidylserine syntase (Ecoli) (rxn10111), EC 2.7.8.8
   L-Serine + CDP-diacylglycerol => CMP + phosphatidylserine (Ecoli)  (cytosol)

316. Phosphatidylserine decarboxylase (Ecoli) (rxn10110), EC 4.1.1.65
   H+ + phosphatidylserine (Ecoli) => CO2 + Phosphatidylethanolamine (Ecoli)  (cytosol)

317. Bilirubin beta-diglucuronide glucuronosohydrolase (rxn03387), EC 3.2.1.31
   2 H2O + 4 H+ + Bilirubin-bisglucuronoside => 2 Glucuronate + D-Urobilinogen  (cytosol)

318. Undecaprenyl-diphospho-N-acetylmuramoyl-(N-acetylglucosamine)- (rxn03409), EC 6.3.1.2
   ATP + NH3 + Undecaprenyl-diphospho-N-acetylmuramoyl--N-acetylglucosamine-L-ala-D-glu-meso-2-6-diaminopimeloyl-D-ala-D-ala => ADP + Phosphate + H+ + Undecaprenyl-diphospho-N-acetylmuramoyl-(N-acetylglucosamine)-L-alanyl-D-glutaminyl-meso-2,6-diaminopimeloyl-D-alanyl-D-alanine  (cytosol)

319. Gal-beta1->3GalNAc-beta1->4Gal-beta1->4Glc-beta1->1'Cer (rxn03462), EC 3.2.1.23
   H2O + GA1 => Galactose + GA2  (cytosol)

320. beta-D-Galactosyl-1,4-beta-D-glucosylceramide (rxn02495), EC 3.2.1.52
   H2O + GA2 => N-Acetyl-D-chondrosamine + LacCer  (cytosol)

321. Acylneuraminyl hydrolase (rxn03465), EC 3.2.1.18
   H2O + GQ1 => Neu5Ac + GT1b  (cytosol)

322. rxn03467, EC 3.2.1.18
   H2O + GT1b => Neu5Ac + GD1b  (cytosol)

323. rxn03548, EC 1.1.1.1
   trans-3-Chloro-2-propene-1-ol => 2 H+ + 3-Chloroallyl aldehyde  (cytosol)

324. ADPglucose:sn-glycerol-3-phosphate 2-beta-D-glucosyltransferase (rxn03553), EC 1.2.1.3
   H2O + 3-Chloroallyl aldehyde => 3 H+ + cis-3-Chloroacrylic acid  (cytosol)

325. rxn03549, EC 1.1.1.1
   cis-3-Chloro-2-propene-1-ol => 2 H+ + 3-Chloroallyl aldehyde  (cytosol)

326. 2-Hydroxy-5-methyl-cis,cis-muconic semialdehyde formylhydrolase (rxn03608), EC 3.7.1.9
   H2O + 2-Hydroxy-5-methyl-cis,cis-muconic semialdehyde => Formate + H+ + 2-Oxohex-trans-4-enoate  (cytosol)

327. Formyl-L-methionyl peptide amidohydrolase (rxn06947), EC 3.5.1.88
   H2O + Formyl-L-methionyl peptide <=> Formate + H+ + Methionyl peptide  (cytosol)

328. trans-hexaprenyltranstransferase (rxn03891), EC 2.5.1.30
   Isopentenyldiphosphate + all-trans-Hexaprenyl diphosphate => PPi + all-trans-Heptaprenyl diphosphate  (cytosol)

329. S-adenosyl-L-methionine:(E)-prop-1-ene-1,2,3-tricarboxylate (rxn04016), EC 2.1.1.144
   S-Adenosyl-L-methionine + trans-Aconitate => S-Adenosyl-homocysteine + (E)-3-(Methoxycarbonyl)pent-2-enedioate  (cytosol)

330. rxn04866, EC 1.1.1.271
   NADPH + H+ + GDP-4-keto-6-L-deoxygalactose => NADP + GDP-L-fucose  (cytosol)

331. GDP-L-fucose:beta-D-galactosyl-N-acetyl-D-glucosaminyl-R (rxn03132), EC 2.4.1.65
   GDP-L-fucose + 1,3-beta-D-Galactosyl-N-acetyl-D-glucosaminyl-R <=> GDP + 1,3-beta-D-Galactosyl-(alpha-1,4-L-fucosyl)-N-acetyl-D-glucosaminyl- R  (cytosol)

332. GDP-L-fucose:1,4-beta-D-galactosyl-N-acetyl-D-glucosaminyl-R (rxn06400), EC 2.4.1.152
   GDP-L-fucose + 1,4-beta-Galactosyl-N-acetyl-D-glucosaminyl-R <=> GDP + 1,4-beta-D-Galactosyl-(alpha-1,3-L-fucosyl)-N-acetyl-D-glucosaminyl- R  (cytosol)

333. GDP-L-fucose:beta-D-galactosyl-R 2-fucosyltransferase (rxn06581), EC 2.4.1.69
   GDP-L-fucose + beta-D-Galactosyl-R <=> GDP + alpha-L-Fucosyl-1,2-beta-D-galactosyl-R  (cytosol)

334. L-iditol:NAD+ 2-oxidoreductase (rxn04943), EC 1.1.1.14
   NADH + H+ + L-Sorbose => NAD + L-Iditol  (cytosol)

335. di-trans,poly-cis-decaprenyl-diphosphate:isopentenyl-diphosphate (rxn05030), EC 2.5.1.31
   Isopentenyldiphosphate + all trans Decaprenyl diphosphate => PPi + Bactoprenyl diphosphate  (cytosol)

336. murein polymerizing transglycosylase 2 (three linked units) (rxn08958)
   Undecaprenyl-diphospho-N-acetylmuramoyl--N-acetylglucosamine-L-ala-D-glu-meso-2-6-diaminopimeloyl-D-ala-D-ala + two linked disacharide pentapeptide murein units (uncrosslinked, middle of chain) <=> Bactoprenyl diphosphate + three linked disacharide pentapeptide murein units (uncrosslinked, middle of chain)  (cytosol)

337. murein crosslinking transpeptidase 1A:(A2pm->D-ala) (periplasm) (rxn08889)
   three linked disacharide pentapeptide murein units (uncrosslinked, middle of chain) <=> 2 D-Alanine + three disacharide linked murein units (pentapeptide crosslinked tetrapeptide (A2pm->D-ala) tetrapeptide corsslinked tetrapeptide (A2pm->D-ala)) (middle of chain)  (cytosol)

338. murein D,D-carboxypeptidase (murein5px4p) (periplasm) (rxn08890), EC 3.4.16.4
   H2O + two disacharide linked murein units, pentapeptide crosslinked tetrapeptide (A2pm->D-ala) (middle of chain) <=> D-Alanine + two disacharide linked murein units, tetrapeptide corsslinked tetrapeptide (A2pm->D-ala) (middle of chain)  (cytosol)

339. murein D,D-carboxypeptidase (murein5px4px4p) (periplasm) (rxn08891), EC 3.4.16.4
   H2O + three disacharide linked murein units (pentapeptide crosslinked tetrapeptide (A2pm->D-ala) tetrapeptide corsslinked tetrapeptide (A2pm->D-ala)) (middle of chain) <=> D-Alanine + three disacharide linked murein units (tetrapeptide crosslinked tetrapeptide (A2pm->D-ala) & tetrapeptide corsslinked tetrapeptide (A2pm->D-ala)) (middle of chain)  (cytosol)

340. murein D,D-carboxypeptidase (murein5p5p) (periplasm) (rxn08892), EC 3.4.16.4
   H2O + two linked disacharide pentapeptide murein units (uncrosslinked, middle of chain) <=> D-Alanine + two linked disacharide pentapeptide and tetrapeptide murein units (uncrosslinked, middle of chain)  (cytosol)

341. murein D,D-carboxypeptidase (murein5p4p) (periplasm) (rxn08893), EC 3.4.16.4
   H2O + two linked disacharide pentapeptide and tetrapeptide murein units (uncrosslinked, middle of chain) <=> D-Alanine + two linked disacharide tetrapeptide murein units (uncrosslinked, middle of chain)  (cytosol)

342. murein D,D-carboxypeptidase (murein5p3p) (periplasm) (rxn08894), EC 3.4.16.4
   H2O + two linked disacharide pentapeptide and tripeptide murein units (uncrosslinked, middle of chain) <=> D-Alanine + two linked disacharide tetrapeptide and tripeptide murein units (uncrosslinked, middle of chain)  (cytosol)

343. murein L,D-carboxypeptidase (murein4p4p) (periplasm) (rxn08927), EC 3.4.17.13
   H2O + two linked disacharide tetrapeptide murein units (uncrosslinked, middle of chain) <=> D-Alanine + two linked disacharide tetrapeptide and tripeptide murein units (uncrosslinked, middle of chain)  (cytosol)

344. murein L,D-carboxypeptidase (murein4p3p) (periplasm) (rxn08929), EC 3.4.17.13
   H2O + two linked disacharide tetrapeptide and tripeptide murein units (uncrosslinked, middle of chain) <=> D-Alanine + two linked disacharide tripeptide murein units (uncrosslinked, middle of chain)  (cytosol)

345. D-alanine-poly(phosphoribitol) ligase (rxn10191), EC 6.1.1.13
   45 ATP + 45 D-Alanine + Prenol-45n teichoic acid => 45 PPi + 45 AMP + Prenol-45n teichoic acid-alanine substituted  (cytosol)

346. Teichoic acid (D-alanine substituted) export (rxn10196), EC 3.6.3.40
   Prenol-45n teichoic acid-alanine substituted + Peptidoglycan polymer (n-1 subunits) => Undecaprenylphosphate + glycerol teichoic acid (n=45), linked, D-ala substituted  (cytosol)

347. murein D,D-endopeptidase (murein5px4p) (periplasm) (rxn08897)
   H2O + two disacharide linked murein units, pentapeptide crosslinked tetrapeptide (A2pm->D-ala) (middle of chain) <=> two linked disacharide pentapeptide and tetrapeptide murein units (uncrosslinked, middle of chain)  (cytosol)

348. 5'-ribonucleotide phosphohydrolase (rxn05050), EC 3.1.3.5
   H2O + 5'-Ribonucleotide => Phosphate + H+ + Ribonucleoside  (cytosol)

349. FACOAL140(ISO) (rxn05247), EC 6.2.1.3
   ATP + CoA + H+ + fa1 => PPi + AMP + fa1coa  (cytosol)

350. FACOAL150(anteiso) (rxn05248), EC 6.2.1.3
   ATP + CoA + H+ + fa4 => PPi + AMP + fa4coa  (cytosol)

351. FACOAL150(ISO) (rxn05249), EC 6.2.1.3
   ATP + CoA + H+ + fa3 => PPi + AMP + fa3coa  (cytosol)

352. FACOAL160(ISO) (rxn05250), EC 6.2.1.3
   ATP + CoA + H+ + fa6 => PPi + AMP + fa6coa  (cytosol)

353. FACOAL170(anteiso) (rxn05251), EC 6.2.1.3
   ATP + CoA + H+ + fa12 => PPi + AMP + fa12coa  (cytosol)

354. FACOAL170(ISO) (rxn05252), EC 6.2.1.3
   ATP + CoA + H+ + fa11 => PPi + AMP + fa11coa  (cytosol)

355. Chloride:hydrogen-peroxide oxidoreductase (rxn05762), EC 1.11.1.10
   H2O2 + 2 Cl- + 2 RH <=> 2 H2O + 2 RCl  (cytosol)

356. chloride:hydrogen-peroxide oxidoreductase (rxn13963), EC 1.11.1.10
   H2O2 + Cl- + RH <=> 2 H2O + RCl  (cytosol)

357. Dinucleotide nucleotidohydrolase (rxn05763), EC 3.6.1.9
   H2O + Dinucleotide => 2 Mononucleotide  (cytosol)

358. Aldehyde:NAD+ oxidoreductase (rxn05853), EC 1.2.1.3
   H2O + NAD + RCHO => NADH + Carboxylic acid + 2 H+  (cytosol)

359. 3-Acylpyruvate acylhydrolase (rxn05856), EC 3.7.1.5
   H2O + 3-Acylpyruvate => Pyruvate + Carboxylic acid + H+  (cytosol)

360. Secondary_alcohol:NAD+ oxidoreductase (rxn05872), EC 1.1.1.1
   NADH + H+ + Ketone => NAD + Secondary alcohol  (cytosol)

361. primary_alcohol:NADP+ oxidoreductase (rxn05873), EC 1.1.1.2, 1.1.1.71
   NADPH + H+ + RCHO => NADP + 1-Alcohol  (cytosol)

362. 1-Haloalkane halidohydrolase (rxn06155), EC 3.8.1.5
   H2O + 1-Haloalkane <=> H+ + 1-Alcohol + Halide  (cytosol)

363. Haloacetate halidohydrolase (rxn06154), EC 3.8.1.3
   H2O + Haloacetate <=> H+ + Glycolate + Halide  (cytosol)

364. (S)-2-haloacid halidohydrolase (rxn06500), EC 3.8.1.2, 3.8.1.10
   H2O + (S)-2-Haloacid <=> 2 H+ + Halide + (R)-2-Hydroxyacid  (cytosol)

365. Orthophosphoric-monoester phosphohydrolase (alkaline optimum) (rxn05874), EC 3.1.3.1, 3.1.3.2
   H2O + Phosphate monoester => Phosphate + Alcohol + H+  (cytosol)

366. Dethiobiotin:sulfur sulfurtransferase (rxn05927), EC 2.8.1.6
   2 S-Adenosyl-L-methionine + S + Dethiobiotin => 2 L-Methionine + BIOT + 2 5'-Deoxyadenosine  (cytosol)

367. Formate acetyltransferase-glycine (rxn06768), EC 1.97.1.4
   S-Adenosyl-L-methionine + Dihydroflavodoxin + [Formate C-acetyltransferase]-glycine <=> L-Methionine + 5'-Deoxyadenosine + Flavodoxin semiquinone + [Formate C-acetyltransferase]-glycin-2-yl radical  (cytosol)

368. L-Histidinal:NAD+ oxidoreductase (rxn05934), EC 1.1.1.23
   2 NADH + H+ + L-Histidine => H2O + 2 NAD + L-Histidinal  (cytosol)

369. 2-Lysophosphatidylcholine acylhydrolase (rxn05962), EC 3.1.1.5
   2 H2O + Lecithin => 2 Carboxylic acid + 2 H+ + Glycerophosphocholine  (cytosol)

370. (S)-2-Hydroxy-acid:oxygen 2-oxidoreductase (rxn05979), EC 1.1.3.15
   O2 + (S)-2-Hydroxyacid => H2O2 + 2-Oxo acid  (cytosol)

371. rxn05778, EC 1.4.1.1, 1.4.1.2, 1.4.1.3, 1.4.1.4, 1.4.1.5, 1.4.1.7, 1.4.1.8, 1.4.1.9, 1.4.1.10, 1.4.1.12, 1.4.1.15, 1.4.1.19, 1.4.1.20
   NADH + NH3 + 2-Oxo acid => H2O + NAD + alpha-Amino acid  (cytosol)

372. rxn05779, EC 1.4.1.1, 1.4.1.2, 1.4.1.3, 1.4.1.4, 1.4.1.5, 1.4.1.7, 1.4.1.8, 1.4.1.9, 1.4.1.10, 1.4.1.12, 1.4.1.15, 1.4.1.19, 1.4.1.20
   NADPH + NH3 + 2-Oxo acid => H2O + NADP + alpha-Amino acid  (cytosol)

373. triacylglycerol acylhydrolase (rxn05990), EC 3.1.1.3, 3.1.1.34, 3.1.1.79
   H2O + Triglyceride => Carboxylic acid + H+ + 1,2-Diacyl-sn-glycerol  (cytosol)

374. 1,2-Diacyl-sn-glycerol acylhydrolase (rxn06218), EC 3.1.1.3
   H2O + 1,2-Diacyl-sn-glycerol => Carboxylic acid + H+ + 2-Glyceride  (cytosol)

375. 1-Phosphatidyl-D-myo-inositol inositolphosphohydrolase (rxn06368), EC 4.6.1.13
   1-Phosphatidyl-myo-inositol <=> D-myo-Inositol 1,2-cyclic phosphate + 1,2-Diacyl-sn-glycerol  (cytosol)

376. acyl-[acyl-carrier-protein]:NAD+ oxidoreductase (rxn05994), EC 1.3.1.9
   NADH + H+ + trans-2,3-Dehydroacyl-[acyl-carrier protein] => NAD + Acyl-[acyl-carrier protein]  (cytosol)

377. Acyl-[acyl-carrier protein]:NADP+ oxidoreductase (A-specific) (rxn05995), EC 1.3.1.10, 1.3.1.39
   NADPH + H+ + trans-2,3-Dehydroacyl-[acyl-carrier protein] => NADP + Acyl-[acyl-carrier protein]  (cytosol)

378. NADH:ubiquinone oxidoreductase (rxn06108), EC 1.6.5.3
   NADH + H+ + Q => NAD + QH2  (cytosol)

379. Protein glutamine amidohydrolase (rxn06194), EC 3.5.1.44
   H2O + Protein glutamine => NH3 + Protein glutamate  (cytosol)

380. ATP:protein-L-histidine N(pi)-phosphotransferase (rxn06197), EC 2.7.13.1
   ADP + H+ + Protein N-pros-phosphohistidine => ATP + Protein histidine  (cytosol)

381. Hydorogen-peroxide:hydrogen-peroxide oxidoreductase (rxn06212), EC 1.11.1.6
   2 O2 + 2 3-Hydroxyanthranilate => 2 H2O2 + 2 H+ + Cinnavalininate  (cytosol)

382. UDPgalactose:beta-D-galactosyl-1,4-N-acetyl-D-glucosaminide (rxn06244), EC 2.4.1.87
   UDP-galactose + beta-D-Galactosyl-1,4-N-acetyl-D-glucosaminyl-R <=> UDP + alpha-D-Galactosyl-1,3-beta-D-galactosyl-1,4-N-acetyl-D- glucosaminyl-R  (cytosol)

383. rxn06285, EC 2.1.1.72
   S-Adenosyl-L-methionine + DNA adenine => S-Adenosyl-homocysteine + H+ + DNA 6-methylaminopurine  (cytosol)

384. tRNA-uridine uracilmutase (rxn06298), EC 5.4.99.12
   tRNA uridine => tRNA pseudouridine  (cytosol)

385. alpha-L-fucoside fucohydrolase (rxn06328), EC 3.2.1.51
   H2O + alpha-L-Fucoside => Alcohol + L-Fucose  (cytosol)

386. (3R)-3-Hydroxyacyl-CoA hydro-lyase (rxn06347), EC 4.2.1.17
   (R)-3-Hydroxyacyl-CoA <=> H2O + cis-2,3-Dehydroacyl-CoA  (cytosol)